AGORA2 Cronobacter sakazakii 696: Aminosugar metabolism
Organism: Cronobacter sakazakii 696
20 reactions and 30 genes.

1. N-Acetylneuraminate lyase (ACNML), EC 4.1.3.3
   N-acetylneuraminate → N-acetyl-D-mannosamine + Pyruvate  (cytosol)
   Genes: (BN128_RS22180 or WP_007872788.1) or (WP_007872788.1 or BN128_RS22180)
   Rhea 23299; KEGG R01811; MetaNetX MNXR95296

2. N-Acetyl-D-Mannosamine Kinase (AMANK), EC 2.7.1.60
   N-acetyl-D-mannosamine + ATP → N-acetyl-D-mannosamine 6-phosphate(2-) + ADP + H+  (cytosol)
   Genes: BN128_RS22190 or WP_007872792.1
   Rhea 25256; KEGG R02705; MetaNetX MNXR95805

3. N-acetylmannosamine 6-phosphate epimerase (AMANAPEr), EC 5.1.3.9
   N-acetyl-D-mannosamine 6-phosphate(2-) ⇌ N-acetyl-D-glucosamine 6-phosphate(2-)  (cytosol)
   Genes: WP_007870442.1 or BN128_RS15695
   MetaNetX MNXR81674

4. Phosphoacetylglucosamine Mutase (ACGAMPM), EC 5.4.2.3
   N-acetyl-D-glucosamine 6-phosphate(2-) ⇌ N-Acetyl-D-glucosamine 1-phosphate  (cytosol)
   Genes: BN128_RS05045 or deoB [WP_007847056.1]
   MetaNetX MNXR95250

5. UDP-N-Acetylglucosamine Diphosphorylase (UAGDP), EC 2.7.7.23
   N-Acetyl-D-glucosamine 1-phosphate + H+ + UTP → Diphosphate + UDP-N-acetyl-alpha-D-glucosamine(2-)  (cytosol)
   Genes: (BN128_RS20580 and BN128_RS20580) or (WP_004388020.1 or BN128_RS18785)
   MetaNetX MNXR105033

6. UDP-N-acetylglucosamine 2-epimerase (UAG2E), EC 5.1.3.14
   UDP-N-acetyl-alpha-D-glucosamine(2-) ⇌ UDP-N-acetyl-D-mannosamine  (cytosol)
   Genes: BN128_RS21410
   MetaNetX MNXR55976

7. UDP-N-acetyl-D-mannosamine oxidoreductase (UACMAMO), EC 1.1.1.336
   H2O + 2 NAD+ + UDP-N-acetyl-D-mannosamine → 3 H+ + 2 NADH + UDP-N-acetyl-D-mannosaminouronate  (cytosol)
   Genes: wecC [WP_004386379.1] or BN128_RS21415
   MetaNetX MNXR55975

8. UDP-N-acetyl-D-glucosamine 2-epimerase (Hydrolysis) (UAG2EMA), EC 3.2.1.183, 5.1.3.14, 5.1.3.7
   H2O + UDP-N-acetyl-alpha-D-glucosamine(2-) ⇌ N-acetyl-D-mannosamine + H+ + UDP  (cytosol)
   Genes: BN128_RS21410
   KEGG R00414; MetaNetX MNXR105025

9. N-Acetyl-D-mannosamine 6-phosphate hydrolase (AMAPH)
   N-acetyl-D-mannosamine + phosphate ⇌ N-acetyl-D-mannosamine 6-phosphate(2-) + H2O  (cytosol)
   Genes: otsB [WP_007850904.1]

10. UDP-N-Acetylglucosamine 4-Epimerase (UAG4E), EC 5.1.3.7
   UDP-N-acetyl-alpha-D-glucosamine(2-) ⇌ UDP-N-acetyl-D-galactosamine(2-)  (cytosol)
   Genes: BN128_RS12435
   MetaNetX MNXR55978

11. UDP-N-acetylglucosamine acyltransferase (UAGAAT), EC 2.3.1.129
   (R)-3-Hydroxytetradecanoyl-[acyl-carrier protein] + UDP-N-acetyl-alpha-D-glucosamine(2-) ⇌ acyl carrier protein + UDP-3-O-(3-hydroxytetradecanoyl)-N-acetylglucosamine  (cytosol)
   Genes: WP_004386126.1 or BN128_RS01345
   MetaNetX MNXR38095

12. UDP-N-acetylglucosamine 1-carboxyvinyltransferase (EC 2.5.1.7) (UAGCVT_r)
   Phosphoenolpyruvate + UDP-N-acetyl-alpha-D-glucosamine(2-) ⇌ phosphate + UDP-N-acetyl-3-O-(1-carboxyvinyl)-D-glucosamine  (cytosol)
   Genes: WP_044593624.1 or BN128_RS22325
   MetaNetX MNXR55980

13. N-Acetylglucosamine-6-Phosphate Deacetylase (AGDC), EC 3.5.1.25
   N-acetyl-D-glucosamine 6-phosphate(2-) + H2O → Acetate + D-Glucosamine 6-phosphate  (cytosol)
   Genes: BN128_RS04235 or WP_007865694.1
   Rhea 22939; KEGG R02059; MetaNetX MNXR95528

14. Glucosamine-6-Phosphate Deaminase (G6PDA), EC 3.5.99.6
   D-Glucosamine 6-phosphate + H2O → D-Fructose 6-phosphate + Ammonium  (cytosol)
   Genes: nagB [WP_007670385.1] or BN128_RS04240
   Rhea 12175; KEGG R00765; MetaNetX MNXR99905

15. Glutamine-Fructose-6-Phosphate Transaminase (GF6PTA), EC 2.6.1.16
   D-Fructose 6-phosphate + L-glutamine → D-Glucosamine 6-phosphate + L-glutamate  (cytosol)
   Genes: BN128_RS20585 or WP_044593435.1
   MetaNetX MNXR100107

16. Hexosaminidase (AHEXASE3), EC 3.2.1.52
   N,N-diacetylchitobiose + H2O ⇌ 2 N-acetyl-D-glucosamine  (cytosol)
   Genes: WP_007866828.1 or BN128_RS04265 or WP_007865704.1
   MetaNetX MNXR5635

17. N-Acetylglucosamine Kinase (ACGAMK), EC 2.7.1.59
   N-acetyl-D-glucosamine + ATP → N-acetyl-D-glucosamine 6-phosphate(2-) + ADP + H+  (cytosol)
   Rhea 17420; KEGG R01201; MetaNetX MNXR95249

18. UDPglucosamine 4-epimerase (G4E)
   UDP-glucosamine ⇌ UDP-galactosamine  (cytosol)
   Genes: BN128_RS12435

19. Hexokinase (D-Glucosamine:ATP) (HEX10), EC 2.7.1.1, 2.7.1.8
   ATP + D-Glucosamine → ADP + D-Glucosamine 6-phosphate + H+  (cytosol)
   Rhea 10951; KEGG R01961; MetaNetX MNXR100613

20. Acetyl-CoA:N-acetylneuraminate 4-O-acetyltransferase (NANAT)
   Acetyl-CoA + N-acetylneuraminate ⇌ N-Acetyl-4-O-acetylneuraminate + CoA  (cytosol)
   Genes: WP_007854406.1

Genes: BN128_RS05045, deoB, BN128_RS22180, WP_007872788.1, BN128_RS04235, WP_007865694.1, WP_007866828.1, BN128_RS04265, WP_007865704.1, WP_007870442.1, BN128_RS15695, BN128_RS22190, WP_007872792.1, otsB, BN128_RS12435, nagB, BN128_RS04240, BN128_RS20585, WP_044593435.1, WP_007854406.1, wecC, BN128_RS21415, BN128_RS21410, WP_004386126.1, BN128_RS01345, WP_044593624.1, BN128_RS22325, BN128_RS20580, WP_004388020.1, BN128_RS18785